One subsystem of 74426.49 (emmamglass/Bacterial_Pathogens_GENRE_Database), a genome-scale metabolic model of Collinsella aerofaciens: 6 reactions and 10 genes.
The model file names no subsystems; reactions are grouped by the subsystem or pathway that their identifiers have in BiGG, VMH, KEGG or MetaCyc, so a group may be only a fragment of its pathway.
Identifiers like caer:CSV91_09420 are KEGG genes, often of other species, which seem to stand in for this genome's matching genes.

reaction | equation | compartment | EC | gene rule | PMID
2-Keto-4-Hydroxyglutaric Aldolase | 4-Hydroxy-2-oxoglutarate ⇌ Pyruvate + Glyoxalate | cytosol | 4.1.3.16, 4.1.3.42 | caer:CSV91_09420 or fro:AALO17_03970 | -
Glyoxylate Reductase (Nadp+) | NADP + Glycolate ⇌ NADPH + Glyoxalate + H+ | cytosol | 1.1.1.26, 1.1.1.79 | lmd:METH_14040 | -
Nad+ Oxidoreductase | NAD + Formate → NADH + CO2 | cytosol | 1.17.1.9, 1.2.1.2 | tjr:TherJR_0744 or dca:Desca_1018 | -
Phosphoglycolate Phosphatase, Glyoxysomal | 2-Phosphoglycolate + H2O → Glycolate + Phosphate | cytosol | 3.1.3.18 | fra:Francci3_4396 or caer:CSV91_08390 or caer:CSV91_04240 | -
(S)-2-Hydroxy-Acid Oxidase | O2 + Glycolate → H2O2 + Glyoxalate | cytosol | 1.1.3.15 | bts:Btus_1991 | -
1,2-Ethanediol:Nad+ Oxidoreductase | 1,2-Ethanediol + NAD ⇌ NADH + H+ + Glycolaldehyde | cytosol | 1.1.1.77 | caer:CSV91_04495 | -

Subsystem: Glyoxylate and dicarboxylate metabolism